Nucleotide sugar metabolism in Klebsiella pneumoniae VAKPC309
Subsystem of AGORA2 Klebsiella pneumoniae VAKPC309, a genome-scale metabolic model of Klebsiella pneumoniae VAKPC309, version 2.01. It holds 6 reactions and 11 genes.
Reactions are grouped by the subsystem they have in other AGORA2 strains.

1. GTP:alpha-D-glucose-1-phosphate guanylyltransferase (AGPGT)
   D-Glucose 1-phosphate + GTP + H+ → GDP-glucose + Diphosphate  (cytoplasm)
   Genes: HK50_RS07520 or WP_002898180.1

2. CDP-3,6-dideoxy-D-glucose 2-epimerase (DDOGE)
   CDP-3,6-dideoxy-D-glucose ⇌ CDP-3,6-dideoxy-D-mannose  (cytoplasm)
   Genes: HK50_RS24520

3. ADP:glucose-1-phosphate adenylyltransferase (G1PAT)
   ADP + D-Glucose 1-phosphate + H+ ⇌ ADP alpha-D-glucoside(2-) + phosphate  (cytoplasm)
   Genes: WP_002915159.1

4. Glucose-1-Phosphate Thymidylyltransferase (G1PTT), EC 2.7.7.24
   dTTP + D-Glucose 1-phosphate + H+ → dTDP-glucose(2-) + Diphosphate  (cytoplasm)
   Genes: WP_002883307.1 or HK50_RS24505
   MetaNetX MNXR69063

5. DTDPglucose 4, 6-Dehydratase (TDPGDH), EC 4.2.1.46
   dTDP-glucose(2-) → dTDP-4-dehydro-6-deoxy-alpha-D-glucose(2-) + H2O  (cytoplasm)
   Genes: WP_002883303.1 or HK50_RS24510 or HK50_RS05260
   MetaNetX MNXR5009

6. ATP:D-ribose-5-phosphate 1-phosphotransferase (R5PPT)
   ATP + alpha-D-Ribose 5-phosphate ⇌ ADP + H+ + D-Ribose 1,5-bisphosphate  (cytoplasm)
   Genes: WP_002910100.1 or HK50_RS11000